One subsystem of ecModel_batch (SysBioChalmers/EnzymeConstrained_humanModels), a genome-scale metabolic model of Homo sapiens: 136 reactions and 33 genes.

reaction | equation | compartment | EC | gene rule | PMID
(No1) | arachidonate [endoplasmic reticulum] + H+ [endoplasmic reticulum] + NADPH [endoplasmic reticulum] + O2 [endoplasmic reticulum] + 2.1786e-05 prot_Q9HCS2 [extracellular] => 10-HETE [endoplasmic reticulum] + H2O [endoplasmic reticulum] + NADP+ [endoplasmic reticulum] | several | - | CYP4F12 | -
(arm) | arachidonate + H+ + NADPH + 2 O2 => pmet_HMR_8557 | cytosol | - | PTGS2 or PTGS1 | -
(No1) | 5.2659e-08 prot_P35354 [extracellular] + pmet_HMR_8557 [cytosol] => H2O [cytosol] + NADP+ [cytosol] + prostaglandin H2 [cytosol] | several | - | PTGS2 | -
(No2) | 5.2659e-08 prot_P23219 [extracellular] + pmet_HMR_8557 [cytosol] => H2O [cytosol] + NADP+ [cytosol] + prostaglandin H2 [cytosol] | several | - | PTGS1 | -
(arm) | arachidonate + H+ + NADPH + 2 O2 => pmet_HMR_8558 | endoplasmic reticulum | - | PTGS2 or PTGS1 | -
(No1) | 5.2659e-08 prot_P35354 [extracellular] + pmet_HMR_8558 [endoplasmic reticulum] => H2O [endoplasmic reticulum] + NADP+ [endoplasmic reticulum] + prostaglandin H2 [endoplasmic reticulum] | several | - | PTGS2 | -
(reversible) (arm) | prostaglandin H2 => pmet_HMR_8559_REV | endoplasmic reticulum | - | PTGDS or HPGDS | -
(reversible) (No1) | 0.00010522 prot_P41222 [extracellular] + pmet_HMR_8559_REV [endoplasmic reticulum] => prostaglandin D2 [endoplasmic reticulum] | several | - | PTGDS | -
(arm) | prostaglandin D2 => pmet_HMR_8559 | endoplasmic reticulum | - | PTGDS or HPGDS | -
(No1) | pmet_HMR_8559 [endoplasmic reticulum] + 0.00010522 prot_P41222 [extracellular] => prostaglandin H2 [endoplasmic reticulum] | several | - | PTGDS | -
(reversible) (arm) | prostaglandin H2 => pmet_HMR_8560_REV | endoplasmic reticulum | - | PTGES3 or PTGES2 or PTGES | -
(reversible) (No1) | 5.5556e-06 prot_Q15185 [extracellular] + pmet_HMR_8560_REV [endoplasmic reticulum] => prostaglandin E2 [endoplasmic reticulum] | several | - | PTGES3 | -
(arm) | prostaglandin E2 => pmet_HMR_8560 | endoplasmic reticulum | - | PTGES3 or PTGES2 or PTGES | -
(No1) | 3.7037e-06 prot_Q15185 [extracellular] + pmet_HMR_8560 [endoplasmic reticulum] => prostaglandin H2 [endoplasmic reticulum] | several | - | PTGES3 | -
(No2) | 3.7037e-06 prot_Q9H7Z7 [extracellular] + pmet_HMR_8560 [endoplasmic reticulum] => prostaglandin H2 [endoplasmic reticulum] | several | - | PTGES2 | -
(No3) | 3.7037e-06 prot_O14684 [extracellular] + pmet_HMR_8560 [endoplasmic reticulum] => prostaglandin H2 [endoplasmic reticulum] | several | - | PTGES | -
(reversible) (No2) | 5.5556e-06 prot_Q9H7Z7 [extracellular] + pmet_HMR_8560_REV [endoplasmic reticulum] => prostaglandin E2 [endoplasmic reticulum] | several | - | PTGES2 | -
(reversible) (No3) | 5.5556e-06 prot_O14684 [extracellular] + pmet_HMR_8560_REV [endoplasmic reticulum] => prostaglandin E2 [endoplasmic reticulum] | several | - | PTGES | -
(No2) | 2.8935e-08 prot_O60760 [extracellular] + pmet_HMR_8559 [endoplasmic reticulum] => prostaglandin H2 [endoplasmic reticulum] | several | - | HPGDS | -
(reversible) (No2) | 0.00010522 prot_O60760 [extracellular] + pmet_HMR_8559_REV [endoplasmic reticulum] => prostaglandin D2 [endoplasmic reticulum] | several | - | HPGDS | -
(No2) | 5.2659e-08 prot_P23219 [extracellular] + pmet_HMR_8558 [endoplasmic reticulum] => H2O [endoplasmic reticulum] + NADP+ [endoplasmic reticulum] + prostaglandin H2 [endoplasmic reticulum] | several | - | PTGS1 | -
Acyl Coenzyme A Oxidase (arm) | O2 + omega-COOH-dinor-LTE4-CoA => pmet_RE3580X | peroxisome | - | ACAA1 or ACOX3 or ACOX1 or ACOX2 | -
Acyl Coenzyme A Oxidase (No1) | 1.8769e-05 prot_P09110 [extracellular] + pmet_RE3580X [peroxisome] => 18-COOH-(16E)-dinor-LTE5-CoA [peroxisome] + H2O2 [peroxisome] | several | - | ACAA1 | -
Acyl Coenzyme A Oxidase (No2) | 12.8601 prot_O15254 [extracellular] + pmet_RE3580X [peroxisome] => 18-COOH-(16E)-dinor-LTE5-CoA [peroxisome] + H2O2 [peroxisome] | several | - | ACOX3 | -
Acyl Coenzyme A Oxidase (No3) | 12.8601 prot_Q15067 [extracellular] + pmet_RE3580X [peroxisome] => 18-COOH-(16E)-dinor-LTE5-CoA [peroxisome] + H2O2 [peroxisome] | several | - | ACOX1 | -
Acyl Coenzyme A Oxidase (No4) | 6.797e-06 prot_Q99424 [extracellular] + pmet_RE3580X [peroxisome] => 18-COOH-(16E)-dinor-LTE5-CoA [peroxisome] + H2O2 [peroxisome] | several | - | ACOX2 | -
(arm) | (13E)-11alpha-hydroxy-9,15-dioxoprost-13-enoate + H+ + NADPH => pmet_HMR_8546 | cytosol | - | DHRS4 or CBR1 or CBR3 or ENSG00000284807 | -
(No1) | 1.5518e-06 prot_Q9BTZ2 [extracellular] + pmet_HMR_8546 [cytosol] => NADP+ [cytosol] + prostaglandin E1 [cytosol] | several | - | DHRS4 | -
(reversible) (arm) | NADP+ + prostaglandin E1 => pmet_HMR_8546_REV | cytosol | - | DHRS4 or CBR1 or CBR3 or ENSG00000284807 | -
(reversible) (No1) | 1.1431e-06 prot_Q9BTZ2 [extracellular] + pmet_HMR_8546_REV [cytosol] => (13E)-11alpha-hydroxy-9,15-dioxoprost-13-enoate [cytosol] + H+ [cytosol] + NADPH [cytosol] | several | - | DHRS4 | -
(reversible) (No2) | 1.1431e-06 prot_P16152 [extracellular] + pmet_HMR_8546_REV [cytosol] => (13E)-11alpha-hydroxy-9,15-dioxoprost-13-enoate [cytosol] + H+ [cytosol] + NADPH [cytosol] | several | - | CBR1 | -
(reversible) (No3) | 1.1431e-06 prot_O75828 [extracellular] + pmet_HMR_8546_REV [cytosol] => (13E)-11alpha-hydroxy-9,15-dioxoprost-13-enoate [cytosol] + H+ [cytosol] + NADPH [cytosol] | several | - | CBR3 | -
(No2) | 1.5518e-06 prot_P16152 [extracellular] + pmet_HMR_8546 [cytosol] => NADP+ [cytosol] + prostaglandin E1 [cytosol] | several | - | CBR1 | -
(No3) | 1.5518e-06 prot_O75828 [extracellular] + pmet_HMR_8546 [cytosol] => NADP+ [cytosol] + prostaglandin E1 [cytosol] | several | - | CBR3 | -
(arm) | H2O + leukotriene C4 => pmet_HMR_8548 | endoplasmic reticulum | - | GGT5 or GGT1 or GGTLC2 or GGT7 or ENSG00000133475 or GGTLC1 or GGT6 | -
(No1) | 2.4155e-07 prot_P36269 [extracellular] + pmet_HMR_8548 [endoplasmic reticulum] => glutamate [endoplasmic reticulum] + LTD4 [endoplasmic reticulum] | several | - | GGT5 | -
(reversible) (arm) | glutamate + LTD4 => pmet_HMR_8548_REV | endoplasmic reticulum | - | GGT5 or GGT1 or GGTLC2 or GGT7 or ENSG00000133475 or GGTLC1 or GGT6 | -
(reversible) (No1) | 2.4155e-07 prot_P36269 [extracellular] + pmet_HMR_8548_REV [endoplasmic reticulum] => H2O [endoplasmic reticulum] + leukotriene C4 [endoplasmic reticulum] | several | - | GGT5 | -
(reversible) (No2) | 2.4155e-07 prot_P19440 [extracellular] + pmet_HMR_8548_REV [endoplasmic reticulum] => H2O [endoplasmic reticulum] + leukotriene C4 [endoplasmic reticulum] | several | - | GGT1 | -
(reversible) (No3) | 2.4155e-07 prot_Q14390 [extracellular] + pmet_HMR_8548_REV [endoplasmic reticulum] => H2O [endoplasmic reticulum] + leukotriene C4 [endoplasmic reticulum] | several | - | GGTLC2 | -
(reversible) (No4) | 2.4155e-07 prot_Q9UJ14 [extracellular] + pmet_HMR_8548_REV [endoplasmic reticulum] => H2O [endoplasmic reticulum] + leukotriene C4 [endoplasmic reticulum] | several | - | GGT7 | -
(reversible) (No5) | 2.4155e-07 prot_P36268 [extracellular] + pmet_HMR_8548_REV [endoplasmic reticulum] => H2O [endoplasmic reticulum] + leukotriene C4 [endoplasmic reticulum] | several | - | ENSG00000133475 | -
(reversible) (No6) | 2.4155e-07 prot_Q9BX51 [extracellular] + pmet_HMR_8548_REV [endoplasmic reticulum] => H2O [endoplasmic reticulum] + leukotriene C4 [endoplasmic reticulum] | several | - | GGTLC1 | -
(reversible) (No7) | 2.4155e-07 prot_Q6P531 [extracellular] + pmet_HMR_8548_REV [endoplasmic reticulum] => H2O [endoplasmic reticulum] + leukotriene C4 [endoplasmic reticulum] | several | - | GGT6 | -
(No2) | 2.4155e-07 prot_P19440 [extracellular] + pmet_HMR_8548 [endoplasmic reticulum] => glutamate [endoplasmic reticulum] + LTD4 [endoplasmic reticulum] | several | - | GGT1 | -
(No3) | 2.4155e-07 prot_Q14390 [extracellular] + pmet_HMR_8548 [endoplasmic reticulum] => glutamate [endoplasmic reticulum] + LTD4 [endoplasmic reticulum] | several | - | GGTLC2 | -
(No4) | 2.4155e-07 prot_Q9UJ14 [extracellular] + pmet_HMR_8548 [endoplasmic reticulum] => glutamate [endoplasmic reticulum] + LTD4 [endoplasmic reticulum] | several | - | GGT7 | -
(No5) | 2.4155e-07 prot_P36268 [extracellular] + pmet_HMR_8548 [endoplasmic reticulum] => glutamate [endoplasmic reticulum] + LTD4 [endoplasmic reticulum] | several | - | ENSG00000133475 | -
(No6) | 2.4155e-07 prot_Q9BX51 [extracellular] + pmet_HMR_8548 [endoplasmic reticulum] => glutamate [endoplasmic reticulum] + LTD4 [endoplasmic reticulum] | several | - | GGTLC1 | -
(No7) | 2.4155e-07 prot_Q6P531 [extracellular] + pmet_HMR_8548 [endoplasmic reticulum] => glutamate [endoplasmic reticulum] + LTD4 [endoplasmic reticulum] | several | - | GGT6 | -
Long-Chain-Fatty-Acid- Coenzyme A Ligase (arm) | 6,7-dihydro-5-oxo-12-epi-LTB4 + ATP + CoA => pmet_RE3335M | mitochondria | - | ACSL4 or ACSL3 or ACSL1 or ACSL6 or ACSL5 | -
Long-Chain-Fatty-Acid- Coenzyme A Ligase (No1) | 0.0095785 prot_O60488 [extracellular] + pmet_RE3335M [mitochondria] => 5-oxo-12(R)-hydroxy-eicosa-(8E,10E,14Z)-trienoyl-CoA [mitochondria] + AMP [mitochondria] + PPi [mitochondria] | several | - | ACSL4 | -
Long-Chain-Fatty-Acid- Coenzyme A Ligase (reversible) (arm) | 5-oxo-12(R)-hydroxy-eicosa-(8E,10E,14Z)-trienoyl-CoA + AMP + PPi => pmet_RE3335M_REV | mitochondria | - | ACSL4 or ACSL3 or ACSL1 or ACSL6 or ACSL5 | -
Long-Chain-Fatty-Acid- Coenzyme A Ligase (reversible) (No1) | 0.00023148 prot_O60488 [extracellular] + pmet_RE3335M_REV [mitochondria] => 6,7-dihydro-5-oxo-12-epi-LTB4 [mitochondria] + ATP [mitochondria] + CoA [mitochondria] | several | - | ACSL4 | -
Long-Chain-Fatty-Acid- Coenzyme A Ligase (reversible) (No2) | 0.00023148 prot_O95573 [extracellular] + pmet_RE3335M_REV [mitochondria] => 6,7-dihydro-5-oxo-12-epi-LTB4 [mitochondria] + ATP [mitochondria] + CoA [mitochondria] | several | - | ACSL3 | -
Long-Chain-Fatty-Acid- Coenzyme A Ligase (reversible) (No3) | 0.00023148 prot_P33121 [extracellular] + pmet_RE3335M_REV [mitochondria] => 6,7-dihydro-5-oxo-12-epi-LTB4 [mitochondria] + ATP [mitochondria] + CoA [mitochondria] | several | - | ACSL1 | -
Long-Chain-Fatty-Acid- Coenzyme A Ligase (reversible) (No4) | 0.00023148 prot_Q9UKU0 [extracellular] + pmet_RE3335M_REV [mitochondria] => 6,7-dihydro-5-oxo-12-epi-LTB4 [mitochondria] + ATP [mitochondria] + CoA [mitochondria] | several | - | ACSL6 | -
Long-Chain-Fatty-Acid- Coenzyme A Ligase (reversible) (No5) | 0.00023148 prot_Q9ULC5 [extracellular] + pmet_RE3335M_REV [mitochondria] => 6,7-dihydro-5-oxo-12-epi-LTB4 [mitochondria] + ATP [mitochondria] + CoA [mitochondria] | several | - | ACSL5 | -
Long-Chain-Fatty-Acid- Coenzyme A Ligase (No2) | 0.0095785 prot_O95573 [extracellular] + pmet_RE3335M [mitochondria] => 5-oxo-12(R)-hydroxy-eicosa-(8E,10E,14Z)-trienoyl-CoA [mitochondria] + AMP [mitochondria] + PPi [mitochondria] | several | - | ACSL3 | -
Long-Chain-Fatty-Acid- Coenzyme A Ligase (No3) | 0.0095785 prot_P33121 [extracellular] + pmet_RE3335M [mitochondria] => 5-oxo-12(R)-hydroxy-eicosa-(8E,10E,14Z)-trienoyl-CoA [mitochondria] + AMP [mitochondria] + PPi [mitochondria] | several | - | ACSL1 | -
Long-Chain-Fatty-Acid- Coenzyme A Ligase (No4) | 0.0095785 prot_Q9UKU0 [extracellular] + pmet_RE3335M [mitochondria] => 5-oxo-12(R)-hydroxy-eicosa-(8E,10E,14Z)-trienoyl-CoA [mitochondria] + AMP [mitochondria] + PPi [mitochondria] | several | - | ACSL6 | -
Long-Chain-Fatty-Acid- Coenzyme A Ligase (No5) | 0.0095785 prot_Q9ULC5 [extracellular] + pmet_RE3335M [mitochondria] => 5-oxo-12(R)-hydroxy-eicosa-(8E,10E,14Z)-trienoyl-CoA [mitochondria] + AMP [mitochondria] + PPi [mitochondria] | several | - | ACSL5 | -
Long-Chain-Fatty-Acid- Coenzyme A Ligase (arm) | 6,7-dihydro-5-oxo-12-epi-LTB4 + ATP + CoA => pmet_RE3335R | endoplasmic reticulum | - | ACSL4 or ACSL3 or SLC27A2 or ACSL1 or ACSL6 or ACSL5 | -
Long-Chain-Fatty-Acid- Coenzyme A Ligase (No1) | 0.0095785 prot_O60488 [extracellular] + pmet_RE3335R [endoplasmic reticulum] => 5-oxo-12(R)-hydroxy-eicosa-(8E,10E,14Z)-trienoyl-CoA [endoplasmic reticulum] + AMP [endoplasmic reticulum] + PPi [endoplasmic reticulum] | several | - | ACSL4 | -
Long-Chain-Fatty-Acid- Coenzyme A Ligase (reversible) (arm) | 5-oxo-12(R)-hydroxy-eicosa-(8E,10E,14Z)-trienoyl-CoA + AMP + PPi => pmet_RE3335R_REV | endoplasmic reticulum | - | ACSL4 or ACSL3 or SLC27A2 or ACSL1 or ACSL6 or ACSL5 | -
Long-Chain-Fatty-Acid- Coenzyme A Ligase (reversible) (No1) | 0.00023148 prot_O60488 [extracellular] + pmet_RE3335R_REV [endoplasmic reticulum] => 6,7-dihydro-5-oxo-12-epi-LTB4 [endoplasmic reticulum] + ATP [endoplasmic reticulum] + CoA [endoplasmic reticulum] | several | - | ACSL4 | -
Long-Chain-Fatty-Acid- Coenzyme A Ligase (reversible) (No2) | 0.00023148 prot_O95573 [extracellular] + pmet_RE3335R_REV [endoplasmic reticulum] => 6,7-dihydro-5-oxo-12-epi-LTB4 [endoplasmic reticulum] + ATP [endoplasmic reticulum] + CoA [endoplasmic reticulum] | several | - | ACSL3 | -
Long-Chain-Fatty-Acid- Coenzyme A Ligase (reversible) (No3) | 0.00023148 prot_O14975 [extracellular] + pmet_RE3335R_REV [endoplasmic reticulum] => 6,7-dihydro-5-oxo-12-epi-LTB4 [endoplasmic reticulum] + ATP [endoplasmic reticulum] + CoA [endoplasmic reticulum] | several | - | SLC27A2 | -
Long-Chain-Fatty-Acid- Coenzyme A Ligase (reversible) (No4) | 0.00023148 prot_P33121 [extracellular] + pmet_RE3335R_REV [endoplasmic reticulum] => 6,7-dihydro-5-oxo-12-epi-LTB4 [endoplasmic reticulum] + ATP [endoplasmic reticulum] + CoA [endoplasmic reticulum] | several | - | ACSL1 | -
Long-Chain-Fatty-Acid- Coenzyme A Ligase (reversible) (No5) | 0.00023148 prot_Q9UKU0 [extracellular] + pmet_RE3335R_REV [endoplasmic reticulum] => 6,7-dihydro-5-oxo-12-epi-LTB4 [endoplasmic reticulum] + ATP [endoplasmic reticulum] + CoA [endoplasmic reticulum] | several | - | ACSL6 | -
Long-Chain-Fatty-Acid- Coenzyme A Ligase (reversible) (No6) | 0.00023148 prot_Q9ULC5 [extracellular] + pmet_RE3335R_REV [endoplasmic reticulum] => 6,7-dihydro-5-oxo-12-epi-LTB4 [endoplasmic reticulum] + ATP [endoplasmic reticulum] + CoA [endoplasmic reticulum] | several | - | ACSL5 | -
Long-Chain-Fatty-Acid- Coenzyme A Ligase (No2) | 0.0095785 prot_O95573 [extracellular] + pmet_RE3335R [endoplasmic reticulum] => 5-oxo-12(R)-hydroxy-eicosa-(8E,10E,14Z)-trienoyl-CoA [endoplasmic reticulum] + AMP [endoplasmic reticulum] + PPi [endoplasmic reticulum] | several | - | ACSL3 | -
Long-Chain-Fatty-Acid- Coenzyme A Ligase (No3) | 0.0095785 prot_O14975 [extracellular] + pmet_RE3335R [endoplasmic reticulum] => 5-oxo-12(R)-hydroxy-eicosa-(8E,10E,14Z)-trienoyl-CoA [endoplasmic reticulum] + AMP [endoplasmic reticulum] + PPi [endoplasmic reticulum] | several | - | SLC27A2 | -
Long-Chain-Fatty-Acid- Coenzyme A Ligase (No4) | 0.0095785 prot_P33121 [extracellular] + pmet_RE3335R [endoplasmic reticulum] => 5-oxo-12(R)-hydroxy-eicosa-(8E,10E,14Z)-trienoyl-CoA [endoplasmic reticulum] + AMP [endoplasmic reticulum] + PPi [endoplasmic reticulum] | several | - | ACSL1 | -
Long-Chain-Fatty-Acid- Coenzyme A Ligase (No5) | 0.0095785 prot_Q9UKU0 [extracellular] + pmet_RE3335R [endoplasmic reticulum] => 5-oxo-12(R)-hydroxy-eicosa-(8E,10E,14Z)-trienoyl-CoA [endoplasmic reticulum] + AMP [endoplasmic reticulum] + PPi [endoplasmic reticulum] | several | - | ACSL6 | -
Long-Chain-Fatty-Acid- Coenzyme A Ligase (No6) | 0.0095785 prot_Q9ULC5 [extracellular] + pmet_RE3335R [endoplasmic reticulum] => 5-oxo-12(R)-hydroxy-eicosa-(8E,10E,14Z)-trienoyl-CoA [endoplasmic reticulum] + AMP [endoplasmic reticulum] + PPi [endoplasmic reticulum] | several | - | ACSL5 | -
Long-Chain-Fatty-Acid- Coenzyme A Ligase (arm) | 6,7-dihydro-5-oxo-12-epi-LTB4 + ATP + CoA => pmet_RE3335X | peroxisome | - | ACSL4 or ACSL3 or SLC27A2 or ACSL1 or ACSL6 or ACSL5 | -
Long-Chain-Fatty-Acid- Coenzyme A Ligase (No1) | 0.0095785 prot_O60488 [extracellular] + pmet_RE3335X [peroxisome] => 5-oxo-12(R)-hydroxy-eicosa-(8E,10E,14Z)-trienoyl-CoA [peroxisome] + AMP [peroxisome] + PPi [peroxisome] | several | - | ACSL4 | -
Long-Chain-Fatty-Acid- Coenzyme A Ligase (reversible) (arm) | 5-oxo-12(R)-hydroxy-eicosa-(8E,10E,14Z)-trienoyl-CoA + AMP + PPi => pmet_RE3335X_REV | peroxisome | - | ACSL4 or ACSL3 or SLC27A2 or ACSL1 or ACSL6 or ACSL5 | -
Long-Chain-Fatty-Acid- Coenzyme A Ligase (reversible) (No1) | 0.00023148 prot_O60488 [extracellular] + pmet_RE3335X_REV [peroxisome] => 6,7-dihydro-5-oxo-12-epi-LTB4 [peroxisome] + ATP [peroxisome] + CoA [peroxisome] | several | - | ACSL4 | -
Long-Chain-Fatty-Acid- Coenzyme A Ligase (reversible) (No2) | 0.00023148 prot_O95573 [extracellular] + pmet_RE3335X_REV [peroxisome] => 6,7-dihydro-5-oxo-12-epi-LTB4 [peroxisome] + ATP [peroxisome] + CoA [peroxisome] | several | - | ACSL3 | -
Long-Chain-Fatty-Acid- Coenzyme A Ligase (reversible) (No3) | 0.00023148 prot_O14975 [extracellular] + pmet_RE3335X_REV [peroxisome] => 6,7-dihydro-5-oxo-12-epi-LTB4 [peroxisome] + ATP [peroxisome] + CoA [peroxisome] | several | - | SLC27A2 | -
Long-Chain-Fatty-Acid- Coenzyme A Ligase (reversible) (No4) | 0.00023148 prot_P33121 [extracellular] + pmet_RE3335X_REV [peroxisome] => 6,7-dihydro-5-oxo-12-epi-LTB4 [peroxisome] + ATP [peroxisome] + CoA [peroxisome] | several | - | ACSL1 | -
Long-Chain-Fatty-Acid- Coenzyme A Ligase (reversible) (No5) | 0.00023148 prot_Q9UKU0 [extracellular] + pmet_RE3335X_REV [peroxisome] => 6,7-dihydro-5-oxo-12-epi-LTB4 [peroxisome] + ATP [peroxisome] + CoA [peroxisome] | several | - | ACSL6 | -
Long-Chain-Fatty-Acid- Coenzyme A Ligase (reversible) (No6) | 0.00023148 prot_Q9ULC5 [extracellular] + pmet_RE3335X_REV [peroxisome] => 6,7-dihydro-5-oxo-12-epi-LTB4 [peroxisome] + ATP [peroxisome] + CoA [peroxisome] | several | - | ACSL5 | -
Long-Chain-Fatty-Acid- Coenzyme A Ligase (No2) | 0.0095785 prot_O95573 [extracellular] + pmet_RE3335X [peroxisome] => 5-oxo-12(R)-hydroxy-eicosa-(8E,10E,14Z)-trienoyl-CoA [peroxisome] + AMP [peroxisome] + PPi [peroxisome] | several | - | ACSL3 | -
Long-Chain-Fatty-Acid- Coenzyme A Ligase (No3) | 0.0095785 prot_O14975 [extracellular] + pmet_RE3335X [peroxisome] => 5-oxo-12(R)-hydroxy-eicosa-(8E,10E,14Z)-trienoyl-CoA [peroxisome] + AMP [peroxisome] + PPi [peroxisome] | several | - | SLC27A2 | -
Long-Chain-Fatty-Acid- Coenzyme A Ligase (No4) | 0.0095785 prot_P33121 [extracellular] + pmet_RE3335X [peroxisome] => 5-oxo-12(R)-hydroxy-eicosa-(8E,10E,14Z)-trienoyl-CoA [peroxisome] + AMP [peroxisome] + PPi [peroxisome] | several | - | ACSL1 | -
Long-Chain-Fatty-Acid- Coenzyme A Ligase (No5) | 0.0095785 prot_Q9UKU0 [extracellular] + pmet_RE3335X [peroxisome] => 5-oxo-12(R)-hydroxy-eicosa-(8E,10E,14Z)-trienoyl-CoA [peroxisome] + AMP [peroxisome] + PPi [peroxisome] | several | - | ACSL6 | -
Long-Chain-Fatty-Acid- Coenzyme A Ligase (No6) | 0.0095785 prot_Q9ULC5 [extracellular] + pmet_RE3335X [peroxisome] => 5-oxo-12(R)-hydroxy-eicosa-(8E,10E,14Z)-trienoyl-CoA [peroxisome] + AMP [peroxisome] + PPi [peroxisome] | several | - | ACSL5 | -
Leukotriene-B4 20-Monooxygenase (arm) | H+ + NADPH + O2 + 10,11-dihydro-12-epi-LTB4 => pmet_RE3434R | endoplasmic reticulum | - | CYP4F22 or CYP4F2 or CYP4F3 | -
Leukotriene-B4 20-Monooxygenase (No1) | 0.00010808 prot_Q6NT55 [extracellular] + pmet_RE3434R [endoplasmic reticulum] => 20-OH-10,11-dihydro-LTB4 [endoplasmic reticulum] + H2O [endoplasmic reticulum] + NADP+ [endoplasmic reticulum] | several | - | CYP4F22 | -
Leukotriene-B4 20-Monooxygenase (No2) | 0.0006065 prot_P78329 [extracellular] + pmet_RE3434R [endoplasmic reticulum] => 20-OH-10,11-dihydro-LTB4 [endoplasmic reticulum] + H2O [endoplasmic reticulum] + NADP+ [endoplasmic reticulum] | several | - | CYP4F2 | -
Leukotriene-B4 20-Monooxygenase (No3) | 9.1075e-06 prot_Q08477 [extracellular] + pmet_RE3434R [endoplasmic reticulum] => 20-OH-10,11-dihydro-LTB4 [endoplasmic reticulum] + H2O [endoplasmic reticulum] + NADP+ [endoplasmic reticulum] | several | - | CYP4F3 | -
Long-Chain-Fatty-Acid- Coenzyme A Ligase (arm) | 10,11-dihydro-12-epi-LTB4 + ATP + CoA => pmet_RE3446M | mitochondria | - | ACSL4 or ACSL3 or ACSL1 or ACSL6 or ACSL5 | -
Long-Chain-Fatty-Acid- Coenzyme A Ligase (No1) | 0.0095785 prot_O60488 [extracellular] + pmet_RE3446M [mitochondria] => 10,11-dihydro-LTB4-CoA [mitochondria] + AMP [mitochondria] + PPi [mitochondria] | several | - | ACSL4 | -
Long-Chain-Fatty-Acid- Coenzyme A Ligase (reversible) (arm) | 10,11-dihydro-LTB4-CoA + AMP + PPi => pmet_RE3446M_REV | mitochondria | - | ACSL4 or ACSL3 or ACSL1 or ACSL6 or ACSL5 | -
Long-Chain-Fatty-Acid- Coenzyme A Ligase (reversible) (No1) | 0.00023148 prot_O60488 [extracellular] + pmet_RE3446M_REV [mitochondria] => 10,11-dihydro-12-epi-LTB4 [mitochondria] + ATP [mitochondria] + CoA [mitochondria] | several | - | ACSL4 | -
Long-Chain-Fatty-Acid- Coenzyme A Ligase (reversible) (No2) | 0.00023148 prot_O95573 [extracellular] + pmet_RE3446M_REV [mitochondria] => 10,11-dihydro-12-epi-LTB4 [mitochondria] + ATP [mitochondria] + CoA [mitochondria] | several | - | ACSL3 | -
Long-Chain-Fatty-Acid- Coenzyme A Ligase (reversible) (No3) | 0.00023148 prot_P33121 [extracellular] + pmet_RE3446M_REV [mitochondria] => 10,11-dihydro-12-epi-LTB4 [mitochondria] + ATP [mitochondria] + CoA [mitochondria] | several | - | ACSL1 | -
Long-Chain-Fatty-Acid- Coenzyme A Ligase (reversible) (No4) | 0.00023148 prot_Q9UKU0 [extracellular] + pmet_RE3446M_REV [mitochondria] => 10,11-dihydro-12-epi-LTB4 [mitochondria] + ATP [mitochondria] + CoA [mitochondria] | several | - | ACSL6 | -
Long-Chain-Fatty-Acid- Coenzyme A Ligase (reversible) (No5) | 0.00023148 prot_Q9ULC5 [extracellular] + pmet_RE3446M_REV [mitochondria] => 10,11-dihydro-12-epi-LTB4 [mitochondria] + ATP [mitochondria] + CoA [mitochondria] | several | - | ACSL5 | -
Long-Chain-Fatty-Acid- Coenzyme A Ligase (No2) | 0.0095785 prot_O95573 [extracellular] + pmet_RE3446M [mitochondria] => 10,11-dihydro-LTB4-CoA [mitochondria] + AMP [mitochondria] + PPi [mitochondria] | several | - | ACSL3 | -
Long-Chain-Fatty-Acid- Coenzyme A Ligase (No3) | 0.0095785 prot_P33121 [extracellular] + pmet_RE3446M [mitochondria] => 10,11-dihydro-LTB4-CoA [mitochondria] + AMP [mitochondria] + PPi [mitochondria] | several | - | ACSL1 | -
Long-Chain-Fatty-Acid- Coenzyme A Ligase (No4) | 0.0095785 prot_Q9UKU0 [extracellular] + pmet_RE3446M [mitochondria] => 10,11-dihydro-LTB4-CoA [mitochondria] + AMP [mitochondria] + PPi [mitochondria] | several | - | ACSL6 | -
Long-Chain-Fatty-Acid- Coenzyme A Ligase (No5) | 0.0095785 prot_Q9ULC5 [extracellular] + pmet_RE3446M [mitochondria] => 10,11-dihydro-LTB4-CoA [mitochondria] + AMP [mitochondria] + PPi [mitochondria] | several | - | ACSL5 | -
Long-Chain-Fatty-Acid- Coenzyme A Ligase (arm) | ATP + CoA + 10,11-dihydro-12-epi-LTB4 => pmet_RE3446R | endoplasmic reticulum | - | ACSL4 or ACSL3 or SLC27A2 or ACSL1 or ACSL6 or ACSL5 | -
Long-Chain-Fatty-Acid- Coenzyme A Ligase (No1) | 0.0095785 prot_O60488 [extracellular] + pmet_RE3446R [endoplasmic reticulum] => 10,11-dihydro-LTB4-CoA [endoplasmic reticulum] + AMP [endoplasmic reticulum] + PPi [endoplasmic reticulum] | several | - | ACSL4 | -
Long-Chain-Fatty-Acid- Coenzyme A Ligase (reversible) (arm) | 10,11-dihydro-LTB4-CoA + AMP + PPi => pmet_RE3446R_REV | endoplasmic reticulum | - | ACSL4 or ACSL3 or SLC27A2 or ACSL1 or ACSL6 or ACSL5 | -
Long-Chain-Fatty-Acid- Coenzyme A Ligase (reversible) (No1) | 0.00023148 prot_O60488 [extracellular] + pmet_RE3446R_REV [endoplasmic reticulum] => ATP [endoplasmic reticulum] + CoA [endoplasmic reticulum] + 10,11-dihydro-12-epi-LTB4 [endoplasmic reticulum] | several | - | ACSL4 | -
Long-Chain-Fatty-Acid- Coenzyme A Ligase (reversible) (No2) | 0.00023148 prot_O95573 [extracellular] + pmet_RE3446R_REV [endoplasmic reticulum] => ATP [endoplasmic reticulum] + CoA [endoplasmic reticulum] + 10,11-dihydro-12-epi-LTB4 [endoplasmic reticulum] | several | - | ACSL3 | -
Long-Chain-Fatty-Acid- Coenzyme A Ligase (reversible) (No3) | 0.00023148 prot_O14975 [extracellular] + pmet_RE3446R_REV [endoplasmic reticulum] => ATP [endoplasmic reticulum] + CoA [endoplasmic reticulum] + 10,11-dihydro-12-epi-LTB4 [endoplasmic reticulum] | several | - | SLC27A2 | -
Long-Chain-Fatty-Acid- Coenzyme A Ligase (reversible) (No4) | 0.00023148 prot_P33121 [extracellular] + pmet_RE3446R_REV [endoplasmic reticulum] => ATP [endoplasmic reticulum] + CoA [endoplasmic reticulum] + 10,11-dihydro-12-epi-LTB4 [endoplasmic reticulum] | several | - | ACSL1 | -
Long-Chain-Fatty-Acid- Coenzyme A Ligase (reversible) (No5) | 0.00023148 prot_Q9UKU0 [extracellular] + pmet_RE3446R_REV [endoplasmic reticulum] => ATP [endoplasmic reticulum] + CoA [endoplasmic reticulum] + 10,11-dihydro-12-epi-LTB4 [endoplasmic reticulum] | several | - | ACSL6 | -
Long-Chain-Fatty-Acid- Coenzyme A Ligase (reversible) (No6) | 0.00023148 prot_Q9ULC5 [extracellular] + pmet_RE3446R_REV [endoplasmic reticulum] => ATP [endoplasmic reticulum] + CoA [endoplasmic reticulum] + 10,11-dihydro-12-epi-LTB4 [endoplasmic reticulum] | several | - | ACSL5 | -
Long-Chain-Fatty-Acid- Coenzyme A Ligase (No2) | 0.0095785 prot_O95573 [extracellular] + pmet_RE3446R [endoplasmic reticulum] => 10,11-dihydro-LTB4-CoA [endoplasmic reticulum] + AMP [endoplasmic reticulum] + PPi [endoplasmic reticulum] | several | - | ACSL3 | -
Long-Chain-Fatty-Acid- Coenzyme A Ligase (No3) | 0.0095785 prot_O14975 [extracellular] + pmet_RE3446R [endoplasmic reticulum] => 10,11-dihydro-LTB4-CoA [endoplasmic reticulum] + AMP [endoplasmic reticulum] + PPi [endoplasmic reticulum] | several | - | SLC27A2 | -
Long-Chain-Fatty-Acid- Coenzyme A Ligase (No4) | 0.0095785 prot_P33121 [extracellular] + pmet_RE3446R [endoplasmic reticulum] => 10,11-dihydro-LTB4-CoA [endoplasmic reticulum] + AMP [endoplasmic reticulum] + PPi [endoplasmic reticulum] | several | - | ACSL1 | -
Long-Chain-Fatty-Acid- Coenzyme A Ligase (No5) | 0.0095785 prot_Q9UKU0 [extracellular] + pmet_RE3446R [endoplasmic reticulum] => 10,11-dihydro-LTB4-CoA [endoplasmic reticulum] + AMP [endoplasmic reticulum] + PPi [endoplasmic reticulum] | several | - | ACSL6 | -
Long-Chain-Fatty-Acid- Coenzyme A Ligase (No6) | 0.0095785 prot_Q9ULC5 [extracellular] + pmet_RE3446R [endoplasmic reticulum] => 10,11-dihydro-LTB4-CoA [endoplasmic reticulum] + AMP [endoplasmic reticulum] + PPi [endoplasmic reticulum] | several | - | ACSL5 | -
Long-Chain-Fatty-Acid- Coenzyme A Ligase (arm) | 10,11-dihydro-12-epi-LTB4 + ATP + CoA => pmet_RE3446X | peroxisome | - | ACSL4 or ACSL3 or SLC27A2 or ACSL1 or ACSL6 or ACSL5 | -
Long-Chain-Fatty-Acid- Coenzyme A Ligase (No1) | 0.0095785 prot_O60488 [extracellular] + pmet_RE3446X [peroxisome] => 10,11-dihydro-LTB4-CoA [peroxisome] + AMP [peroxisome] + PPi [peroxisome] | several | - | ACSL4 | -
Long-Chain-Fatty-Acid- Coenzyme A Ligase (reversible) (arm) | 10,11-dihydro-LTB4-CoA + AMP + PPi => pmet_RE3446X_REV | peroxisome | - | ACSL4 or ACSL3 or SLC27A2 or ACSL1 or ACSL6 or ACSL5 | -
Long-Chain-Fatty-Acid- Coenzyme A Ligase (reversible) (No1) | 0.00023148 prot_O60488 [extracellular] + pmet_RE3446X_REV [peroxisome] => 10,11-dihydro-12-epi-LTB4 [peroxisome] + ATP [peroxisome] + CoA [peroxisome] | several | - | ACSL4 | -
Long-Chain-Fatty-Acid- Coenzyme A Ligase (reversible) (No2) | 0.00023148 prot_O95573 [extracellular] + pmet_RE3446X_REV [peroxisome] => 10,11-dihydro-12-epi-LTB4 [peroxisome] + ATP [peroxisome] + CoA [peroxisome] | several | - | ACSL3 | -
Long-Chain-Fatty-Acid- Coenzyme A Ligase (reversible) (No3) | 0.00023148 prot_O14975 [extracellular] + pmet_RE3446X_REV [peroxisome] => 10,11-dihydro-12-epi-LTB4 [peroxisome] + ATP [peroxisome] + CoA [peroxisome] | several | - | SLC27A2 | -
Long-Chain-Fatty-Acid- Coenzyme A Ligase (reversible) (No4) | 0.00023148 prot_P33121 [extracellular] + pmet_RE3446X_REV [peroxisome] => 10,11-dihydro-12-epi-LTB4 [peroxisome] + ATP [peroxisome] + CoA [peroxisome] | several | - | ACSL1 | -
Long-Chain-Fatty-Acid- Coenzyme A Ligase (reversible) (No5) | 0.00023148 prot_Q9UKU0 [extracellular] + pmet_RE3446X_REV [peroxisome] => 10,11-dihydro-12-epi-LTB4 [peroxisome] + ATP [peroxisome] + CoA [peroxisome] | several | - | ACSL6 | -
Long-Chain-Fatty-Acid- Coenzyme A Ligase (reversible) (No6) | 0.00023148 prot_Q9ULC5 [extracellular] + pmet_RE3446X_REV [peroxisome] => 10,11-dihydro-12-epi-LTB4 [peroxisome] + ATP [peroxisome] + CoA [peroxisome] | several | - | ACSL5 | -
Long-Chain-Fatty-Acid- Coenzyme A Ligase (No2) | 0.0095785 prot_O95573 [extracellular] + pmet_RE3446X [peroxisome] => 10,11-dihydro-LTB4-CoA [peroxisome] + AMP [peroxisome] + PPi [peroxisome] | several | - | ACSL3 | -
Long-Chain-Fatty-Acid- Coenzyme A Ligase (No3) | 0.0095785 prot_O14975 [extracellular] + pmet_RE3446X [peroxisome] => 10,11-dihydro-LTB4-CoA [peroxisome] + AMP [peroxisome] + PPi [peroxisome] | several | - | SLC27A2 | -
Long-Chain-Fatty-Acid- Coenzyme A Ligase (No4) | 0.0095785 prot_P33121 [extracellular] + pmet_RE3446X [peroxisome] => 10,11-dihydro-LTB4-CoA [peroxisome] + AMP [peroxisome] + PPi [peroxisome] | several | - | ACSL1 | -
Long-Chain-Fatty-Acid- Coenzyme A Ligase (No5) | 0.0095785 prot_Q9UKU0 [extracellular] + pmet_RE3446X [peroxisome] => 10,11-dihydro-LTB4-CoA [peroxisome] + AMP [peroxisome] + PPi [peroxisome] | several | - | ACSL6 | -
Long-Chain-Fatty-Acid- Coenzyme A Ligase (No6) | 0.0095785 prot_Q9ULC5 [extracellular] + pmet_RE3446X [peroxisome] => 10,11-dihydro-LTB4-CoA [peroxisome] + AMP [peroxisome] + PPi [peroxisome] | several | - | ACSL5 | -
Formation of 15-Keto-Prostaglandin F2A (No1) | NAD+ [cytosol] + prostaglandin F2alpha [cytosol] + 5.9102e-06 prot_P15428 [extracellular] => H+ [cytosol] + NADH [cytosol] + 15-Keto-Prostaglandin F2A [cytosol] | several | - | HPGD | -
Formation of 15-Keto-Prostaglandin F2A (reversible) (No1) | H+ [cytosol] + NADH [cytosol] + 15-Keto-Prostaglandin F2A [cytosol] + 5.5556e-06 prot_P15428 [extracellular] => NAD+ [cytosol] + prostaglandin F2alpha [cytosol] | several | - | HPGD | -

Genes: DHRS4, CBR1, CBR3, ENSG00000284807, GGT5, GGT1, GGTLC2, GGT7, ENSG00000133475, GGTLC1, GGT6, CYP4F12, PTGS2, PTGS1, PTGDS, HPGDS, PTGES3, PTGES2, PTGES, ACSL4, ACSL3, ACSL1, ACSL6, ACSL5, SLC27A2, CYP4F22, CYP4F2, CYP4F3, ACAA1, ACOX3, ACOX1, ACOX2, HPGD

Subsystem: Eicosanoid metabolism